Pyruvate Metabolism in Saccharomyces cerevisiae S288C
Subsystem of OptFlux repository model iMM904, a genome-scale metabolic model of Saccharomyces cerevisiae S288C. It holds 18 reactions and 21 genes.

1. acetyl CoA synthetase (ACSp), EC 6.2.1.1
   Acetate + ATP + CoA => Acetyl CoA + AMP + Diphosphate  (peroxisome)
   Genes: ACS1

2. alcohol dehydrogenase reverse rxn acetaldehyde ethanol mitochondrial (ALCD2irm), EC 1.1.1.1
   Acetaldehyde + H + Nicotinamide adenine dinucleotide reduced => Ethanol + NAD+  (mitochondria)
   Genes: ADH3

3. aldehyde dehydrogenase acetylaldehyde NAD mitochondrial (ALDD2xm), EC 1.2.1.3
   Acetaldehyde + H2O + NAD+ => Acetate + 2 H + Nicotinamide adenine dinucleotide reduced  (mitochondria)
   Genes: ALD4

4. acetyl CoA synthetase (ACSm), EC 6.2.1.1
   Acetate + ATP + CoA => Acetyl CoA + AMP + Diphosphate  (mitochondria)
   Genes: ACS1

5. acetyl CoA hydrolase mitochondrial irreversible (ACOAHim), EC 3.1.2.1
   Acetyl CoA + H2O => Acetate + CoA + H  (mitochondria)
   Genes: ACH1

6. homocitrate synthase (HCITSm), EC 4.1.3.21
   Acetyl CoA + 2 Oxoglutarate + H2O => CoA + H + 2 Hydroxybutane 1 2 4 tricarboxylate  (mitochondria)

7. aldehyde dehydrogenase acetylaldehyde NADP mitochondrial (ALDD2ym), EC 1.2.1.4
   Acetaldehyde + H2O + NADP+ => Acetate + 2 H + Nicotinamide adenine dinucleotide phosphate reduced  (mitochondria)
   Genes: ALD5 or ALD4

8. D lactate dehydrogenase mitochondrial (D_LACDm), EC 1.1.2.4
   2 Ferricytochrome c + D Lactate => 2 Ferrocytochrome c + Pyruvate  (mitochondria)
   Genes: (CYC1 and DLD2) or (CYC7 and DLD2)

9. formaldehyde dehydrogenase (FALDH), EC 1.2.1.1
   Formaldehyde + Reduced glutathione + NAD+ <=> S Formylglutathione + H + Nicotinamide adenine dinucleotide reduced  (cytosol)
   Genes: SFA1

10. homocitrate synthase (HCITSn), EC 4.1.3.21
   Acetyl CoA + 2 Oxoglutarate + H2O => CoA + H + 2 Hydroxybutane 1 2 4 tricarboxylate  (nucleus)
   Genes: LYS21 or LYS20

11. L Lactate dehydrogenase cytosolicmitochondrial (L_LACD2cm), EC 1.1.2.3
   L Lactate [cytosol] + 2 Ferricytochrome c [mitochondria] => Pyruvate [cytosol] + 2 Ferrocytochrome c [mitochondria]
   Genes: (CYB2 and CYC7) or (CYB2 and CYC1)

12. pyruvate decarboxylase (PYRDC), EC 4.1.1.1
   H + Pyruvate => Acetaldehyde + CO2  (cytosol)
   Genes: PDC6 or PDC5 or PDC1

13. alcohol dehydrogenase reverse rxn acetaldehyde ethanol (ALCD2ir), EC 1.1.1.1
   Acetaldehyde + H + Nicotinamide adenine dinucleotide reduced => Ethanol + NAD+  (cytosol)
   Genes: ADH1 or ADH4 or ADH5

14. alcohol dehydrogenase forward rxn ethanol acetaldehyde (ALCD2if), EC 1.1.1.1
   Ethanol + NAD+ => Acetaldehyde + H + Nicotinamide adenine dinucleotide reduced  (cytosol)
   Genes: ADH2

15. alcohol dehydrogenase ethanol (ALCD2x), EC 1.1.1.1
   Ethanol + NAD+ <=> Acetaldehyde + H + Nicotinamide adenine dinucleotide reduced  (cytosol)
   Genes: SFA1

16. aldehyde dehydrogenase acetaldehyde NADP (ALDD2y), EC 1.2.1.4
   Acetaldehyde + H2O + NADP+ => Acetate + 2 H + Nicotinamide adenine dinucleotide phosphate reduced  (cytosol)
   Genes: ALD6

17. acetyl CoA synthetase (ACS), EC 6.2.1.1
   Acetate + ATP + CoA => Acetyl CoA + AMP + Diphosphate  (cytosol)
   Genes: ACS2

18. pyruvate decarboxylase acetoin forming (PYRDC2), EC 4.1.1.1
   Acetaldehyde + H + Pyruvate => R Acetoin + CO2  (cytosol)
   Genes: PDC1 or PDC6 or PDC5